Pathway: Degradation of aromatic compounds - Acinetobacter baumannii ATCC 17978
KEGG pathway acb01220
Organism: Acinetobacter baumannii ATCC 17978 (Prokaryotes > Bacteria > other Gammaproteobacteria > Acinetobacter)
The steps and any description are KEGG's general ones. This genome's genes are matched to them by orthology.
Class: Pathway map

[Benzoate degradation, benzoate => catechol / methylbenzoate => methylcatechol (module M00551, complete in this genome)]
1) Benzoate => (1R,6S)-1,6-Dihydroxycyclohexa-2,4-diene-1-carboxylate. Benzoate + NADH + H+ + Oxygen <=> (1R,6S)-1,6-Dihydroxycyclohexa-2,4-diene-1-carboxylate + NAD+ (R05621, EC 1.14.12.10). Catalysed by benzoate/toluate 1,2-dioxygenase subunit alpha: A1S_1215; benzoate/toluate 1,2-dioxygenase subunit beta: A1S_1214; benzoate/toluate 1,2-dioxygenase reductase component: A1S_1213.
2) (1R,6S)-1,6-Dihydroxycyclohexa-2,4-diene-1-carboxylate => Catechol. (1R,6S)-1,6-Dihydroxycyclohexa-2,4-diene-1-carboxylate + NAD+ <=> Catechol + NADH + CO2 + H+ (R00813, EC 1.3.1.25). Catalysed by dihydroxycyclohexadiene carboxylate dehydrogenase: A1S_1212.
3) New starting compound: Toluate => cis-1,2-Dihydroxy-4-methylcyclohexa-3,5-diene-1-carboxylate. Toluate + Oxygen + NADH + H+ <=> cis-1,2-Dihydroxy-4-methylcyclohexa-3,5-diene-1-carboxylate + NAD+ (R05290, EC 1.14.12.-). Catalysed by benzoate/toluate 1,2-dioxygenase subunit alpha: A1S_1215; benzoate/toluate 1,2-dioxygenase subunit beta: A1S_1214; benzoate/toluate 1,2-dioxygenase reductase component: A1S_1213.
4) cis-1,2-Dihydroxy-4-methylcyclohexa-3,5-diene-1-carboxylate => 4-Methylcatechol. cis-1,2-Dihydroxy-4-methylcyclohexa-3,5-diene-1-carboxylate + NAD+ <=> 4-Methylcatechol + CO2 + NADH + H+ (R05292, EC 1.3.1.67). Catalysed by dihydroxycyclohexadiene carboxylate dehydrogenase: A1S_1212.
5) New starting compound: o-Toluate => 1,2-Dihydroxy-6-methylcyclohexa-3,5-dienecarboxylate. o-Toluate + Oxygen + NADH + H+ <=> 1,2-Dihydroxy-6-methylcyclohexa-3,5-dienecarboxylate + NAD+ (R05428, EC 1.14.12.-). Catalysed by benzoate/toluate 1,2-dioxygenase subunit alpha: A1S_1215; benzoate/toluate 1,2-dioxygenase subunit beta: A1S_1214; benzoate/toluate 1,2-dioxygenase reductase component: A1S_1213.
6) 1,2-Dihydroxy-6-methylcyclohexa-3,5-dienecarboxylate => 2,3-Dihydroxytoluene. 1,2-Dihydroxy-6-methylcyclohexa-3,5-dienecarboxylate + NAD+ <=> 2,3-Dihydroxytoluene + NADH + CO2 + H+ (R05314, EC 1.3.1.68). Catalysed by dihydroxycyclohexadiene carboxylate dehydrogenase: A1S_1212.
7) New starting compound: m-Methylbenzoate => 1,6-Dihydroxy-5-methylcyclohexa-2,4-dienecarboxylate. m-Methylbenzoate + NADH + Oxygen + H+ <=> 1,6-Dihydroxy-5-methylcyclohexa-2,4-dienecarboxylate + NAD+ (R05665, EC 1.14.12.-). Catalysed by benzoate/toluate 1,2-dioxygenase subunit alpha: A1S_1215; benzoate/toluate 1,2-dioxygenase subunit beta: A1S_1214; benzoate/toluate 1,2-dioxygenase reductase component: A1S_1213.
8) 1,6-Dihydroxy-5-methylcyclohexa-2,4-dienecarboxylate => 2,3-Dihydroxytoluene. 1,6-Dihydroxy-5-methylcyclohexa-2,4-dienecarboxylate + NAD+ <=> 2,3-Dihydroxytoluene + CO2 + NADH + H+ (R05309, EC 1.3.1.-). Catalysed by dihydroxycyclohexadiene carboxylate dehydrogenase: A1S_1212.

[Catechol ortho-cleavage, catechol => 3-oxoadipate (module M00568, complete in this genome)]
1) Catechol => cis,cis-Muconate. Catechol + Oxygen <=> cis,cis-Muconate (R00817, EC 1.13.11.1). Catalysed by catechol 1,2-dioxygenase: A1S_1845.
2) cis,cis-Muconate <=> (S)-5-Oxo-2,5-dihydrofuran-2-acetate (R06989, EC 5.5.1.1). Catalysed by muconate cycloisomerase: A1S_1843.
3) (S)-5-Oxo-2,5-dihydrofuran-2-acetate <=> 2-Oxo-2,3-dihydrofuran-5-acetate (R06990, EC 5.3.3.4). Catalysed by muconolactone D-isomerase: A1S_1844.
4) 2-Oxo-2,3-dihydrofuran-5-acetate => 3-Oxoadipate. 2-Oxo-2,3-dihydrofuran-5-acetate + H2O <=> 3-Oxoadipate (R02991, EC 3.1.1.24). Catalysed by 3-oxoadipate enol-lactonase: A1S_1850, A1S_1889.

[Further reactions]
trans-Cinnamate => cis-3-(3-Carboxyethenyl)-3,5-cyclohexadiene-1,2-diol. trans-Cinnamate + Oxygen + NADH + H+ <=> cis-3-(3-Carboxyethenyl)-3,5-cyclohexadiene-1,2-diol + NAD+ (R06783, EC 1.14.12.19). Catalysed by 3-phenylpropionate/trans-cinnamate dioxygenase ferredoxin reductase component: A1S_0951.
5-Carboxymethyl-2-hydroxymuconate <=> 5-Carboxy-2-oxohept-3-enedioate (R04379, EC 5.3.3.10). Catalysed by 5-carboxymethyl-2-hydroxymuconate isomerase: A1S_2096.
4-Methylcatechol => 3-Methyl-cis,cis-hexadienedioate. 4-Methylcatechol + Oxygen <=> 3-Methyl-cis,cis-hexadienedioate (R05299, EC 1.13.11.1). Catalysed by catechol 1,2-dioxygenase: A1S_1845.
3-Methyl-cis,cis-hexadienedioate <=> 3-Methylmuconolactone (R09229, EC 5.5.1.1). Catalysed by muconate cycloisomerase: A1S_1843.
Toluate => cis-1,2-Dihydroxy-4-methylcyclohexa-3,5-diene-1-carboxylate. Toluate + Oxygen + NADPH + H+ <=> cis-1,2-Dihydroxy-4-methylcyclohexa-3,5-diene-1-carboxylate + NADP+ (R05291, EC 1.14.12.-). Catalysed by benzoate/toluate 1,2-dioxygenase subunit alpha: A1S_1215; benzoate/toluate 1,2-dioxygenase subunit beta: A1S_1214; benzoate/toluate 1,2-dioxygenase reductase component: A1S_1213.
cis-1,2-Dihydroxy-4-methylcyclohexa-3,5-diene-1-carboxylate => 4-Methylcatechol. cis-1,2-Dihydroxy-4-methylcyclohexa-3,5-diene-1-carboxylate + NADP+ <=> 4-Methylcatechol + CO2 + NADPH + H+ (R05293, EC 1.3.1.67). Catalysed by dihydroxycyclohexadiene carboxylate dehydrogenase: A1S_1212.
3,4-Dihydroxybenzoate => 3-Carboxy-cis,cis-muconate. 3,4-Dihydroxybenzoate + Oxygen <=> 3-Carboxy-cis,cis-muconate (R01631, EC 1.13.11.3). Catalysed by protocatechuate 3,4-dioxygenase, alpha subunit: A1S_1884; protocatechuate 3,4-dioxygenase, beta subunit: A1S_1885.
3-Carboxy-cis,cis-muconate => 2-Carboxy-2,5-dihydro-5-oxofuran-2-acetate. 2-Carboxy-2,5-dihydro-5-oxofuran-2-acetate <=> 3-Carboxy-cis,cis-muconate (R03307, EC 5.5.1.2). Catalysed by 3-carboxy-cis,cis-muconate cycloisomerase: A1S_1890.
2-Carboxy-2,5-dihydro-5-oxofuran-2-acetate => 2-Oxo-2,3-dihydrofuran-5-acetate. 2-Carboxy-2,5-dihydro-5-oxofuran-2-acetate <=> 2-Oxo-2,3-dihydrofuran-5-acetate + CO2 (R03470, EC 4.1.1.44). Catalysed by 4-carboxymuconolactone decarboxylase: A1S_1886, A1S_2332.
4-Hydroxybenzoate => 3,4-Dihydroxybenzoate. 4-Hydroxybenzoate + Oxygen + NADPH + H+ <=> 3,4-Dihydroxybenzoate + NADP+ + H2O (R01298, EC 1.14.13.2). Catalysed by p-hydroxybenzoate 3-monooxygenase: A1S_1356.
Benzoate => (1R,6S)-1,6-Dihydroxycyclohexa-2,4-diene-1-carboxylate. Benzoate + NADPH + H+ + Oxygen <=> (1R,6S)-1,6-Dihydroxycyclohexa-2,4-diene-1-carboxylate + NADP+ (R05622, EC 1.14.12.10). Catalysed by benzoate/toluate 1,2-dioxygenase subunit alpha: A1S_1215; benzoate/toluate 1,2-dioxygenase subunit beta: A1S_1214; benzoate/toluate 1,2-dioxygenase reductase component: A1S_1213.
2,4-Dichlorophenol => 3,5-Dichlorocatechol. 2,4-Dichlorophenol + Oxygen + NADPH + H+ <=> 3,5-Dichlorocatechol + NADP+ + H2O (R03997, EC 1.14.13.20). Catalysed by 2,4-dichlorophenol 6-monooxygenase: A1S_1079.
4-Chlorophenol => 4-Chlorocatechol. 4-Chlorophenol + Oxygen + NADPH + H+ <=> 4-Chlorocatechol + NADP+ + H2O (R05441, EC 1.14.13.20). Catalysed by 2,4-dichlorophenol 6-monooxygenase: A1S_1079.
Phenylpropanoate => cis-3-(Carboxy-ethyl)-3,5-cyclo-hexadiene-1,2-diol. Phenylpropanoate + Oxygen + NADH + H+ <=> cis-3-(Carboxy-ethyl)-3,5-cyclo-hexadiene-1,2-diol + NAD+ (R06782, EC 1.14.12.19). Catalysed by 3-phenylpropionate/trans-cinnamate dioxygenase ferredoxin reductase component: A1S_0951.
1-Hydroxymethylnaphthalene => 1-Naphthaldehyde. 1-Hydroxymethylnaphthalene + NAD+ <=> 1-Naphthaldehyde + NADH + H+ (R06917, EC 1.1.1.1). Catalysed by alcohol dehydrogenase: A1S_2098.
(2-Naphthyl)methanol => 2-Naphthaldehyde. (2-Naphthyl)methanol + NAD+ <=> 2-Naphthaldehyde + NADH + H+ (R06927, EC 1.1.1.1). Catalysed by alcohol dehydrogenase: A1S_2098.
2-Fluorobenzoate => 6-Fluorocyclohexadiene-cis,cis-1,2-diol-1-carboxylate. 2-Fluorobenzoate + NADH + H+ + Oxygen <=> 6-Fluorocyclohexadiene-cis,cis-1,2-diol-1-carboxylate + NAD+ (R08101, EC 1.14.12.10). Catalysed by benzoate/toluate 1,2-dioxygenase subunit alpha: A1S_1215; benzoate/toluate 1,2-dioxygenase subunit beta: A1S_1214; benzoate/toluate 1,2-dioxygenase reductase component: A1S_1213.
3-Fluorobenzoate => 5-Fluorocyclohexadiene-cis,cis-1,2-diol-1-carboxylate. 3-Fluorobenzoate + NADH + H+ + Oxygen <=> 5-Fluorocyclohexadiene-cis,cis-1,2-diol-1-carboxylate + NAD+ (R08109, EC 1.14.12.10). Catalysed by benzoate/toluate 1,2-dioxygenase subunit alpha: A1S_1215; benzoate/toluate 1,2-dioxygenase subunit beta: A1S_1214; benzoate/toluate 1,2-dioxygenase reductase component: A1S_1213.
5-Fluorocyclohexadiene-cis,cis-1,2-diol-1-carboxylate => 4-Fluorocatechol. 5-Fluorocyclohexadiene-cis,cis-1,2-diol-1-carboxylate + NAD+ <=> 4-Fluorocatechol + NADH + CO2 + H+ (R08112, EC 1.3.1.25). Catalysed by dihydroxycyclohexadiene carboxylate dehydrogenase: A1S_1212.
4-Fluorobenzoate => 4-Fluorocyclohexadiene-cis,cis-1,2-diol-1-carboxylate. 4-Fluorobenzoate + NADH + H+ + Oxygen <=> 4-Fluorocyclohexadiene-cis,cis-1,2-diol-1-carboxylate + NAD+ (R08110, EC 1.14.12.10). Catalysed by benzoate/toluate 1,2-dioxygenase subunit alpha: A1S_1215; benzoate/toluate 1,2-dioxygenase subunit beta: A1S_1214; benzoate/toluate 1,2-dioxygenase reductase component: A1S_1213.
4-Fluorocyclohexadiene-cis,cis-1,2-diol-1-carboxylate => 4-Fluorocatechol. 4-Fluorocyclohexadiene-cis,cis-1,2-diol-1-carboxylate + NAD+ <=> 4-Fluorocatechol + NADH + CO2 + H+ (R08113, EC 1.3.1.25). Catalysed by dihydroxycyclohexadiene carboxylate dehydrogenase: A1S_1212.

[Modules complete in this genome]
Benzoate degradation, benzoate => catechol / methylbenzoate => methylcatechol (M00551)
Catechol ortho-cleavage, catechol => 3-oxoadipate (M00568)
